Vitamin B6 metabolism in an organism or community that the file does not name
Subsystem of 2015_06_08_both_models (marichards/methanococcus), a genome-scale metabolic model of an organism or community that the file does not name. It holds 3 reactions and 3 genes.
The model file names no subsystems; reactions are grouped by the subsystem or pathway that their identifiers have in BiGG, VMH, KEGG or MetaCyc, so a group may be only a fragment of its pathway.

- H2O + 4-Phosphonooxy-threonine → H + Phosphate + 4-Hydroxy-L-threonine in the cytosol. O-Phospho-4-hydroxy-L-threonine phospho-lyase (adding water) (EC 4.2.3.1), encoded by mmp0135.
- L-Glutamine + Glyceraldehyde3-phosphate + D-Ribulose5-phosphate → 2 H + 3 H2O + Phosphate + L-Glutamate + Pyridoxal_phosphate in the cytosol. rxn05144, encoded by mmp0103 or mmp1656.
- H + 2-Amino-3-oxo-4-phosphonooxybutyrate → CO2 + 3-Amino-2-oxopropyl_phosphate in the cytosol. rxn05116, no gene assigned.

Genes: mmp0135, mmp0103, mmp1656